One subsystem of bin1 (pavan-kumar-s/community_modelling), a genome-scale metabolic model of an organism or community that the file does not name: 25 reactions and 2 genes.

1. Phosphatidylcholine 2-acylhydrolase, EC 3.1.1.4
   H2O + Lecithin <=> H+ + Carboxylic acid + 2-Lysolecithin  (cytosol)
   Genes: NODE_32_56561_57385 or NODE_43_31233_30364
   KEGG R01313, R01315; MetaNetX MNXR106918

2. Plasmenylethanolamine 2-acylhydrolase, EC 3.1.1.4
   H2O + Plasmenylethanolamine <=> H+ + Carboxylic acid + 1-Alkenylglycerophosphoethanolamine  (cytosol)
   Genes: NODE_32_56561_57385 or NODE_43_31233_30364
   KEGG R07379; MetaNetX MNXR111036

3. Plasmanylcholine 2-acylhydrolase, EC 3.1.1.4
   H2O + 1-Radyl-2-acyl-sn-glycero-3-phosphocholine <=> H+ + Carboxylic acid + 1-Alkyl-sn-glycero-3-phosphocholine  (cytosol)
   Genes: NODE_32_56561_57385 or NODE_43_31233_30364
   MetaNetX MNXR111044

4. Plasmenylcholine 2-acylhydrolase, EC 3.1.1.4
   H2O + Plasmenylcholine <=> H+ + Carboxylic acid + 1-Alkenylglycerophosphocholine  (cytosol)
   Genes: NODE_32_56561_57385 or NODE_43_31233_30364
   KEGG R03107; MetaNetX MNXR107951

5. Plasmenylcholine 2-acylhydrolase, EC 3.1.1.4
   H2O + Plasmenylcholine <=> H+ + 1-Alkenylglycerophosphocholine + Alkanate  (cytosol)
   Genes: NODE_32_56561_57385 or NODE_43_31233_30364
   KEGG R03107; MetaNetX MNXR107951

6. Phospholipase A2 (phosphatidate, n-C12:0) (periplasm), EC 3.1.1.4
   H2O + 1,2-didodecanoyl-sn-glycerol 3-phosphate => 2 H+ + ddca + 1-dodecanoyl-sn-glycerol 3-phosphate  (cytosol)
   Genes: NODE_32_56561_57385 or NODE_43_31233_30364

7. Phospholipase A2 (phosphatidate, n-C14:0) (periplasm), EC 3.1.1.4
   H2O + 1,2-ditetradecanoyl-sn-glycerol 3-phosphate => 2 H+ + Myristic acid + 1-tetradecanoyl-sn-glycerol 3-phosphate  (cytosol)
   Genes: NODE_32_56561_57385 or NODE_43_31233_30364

8. Phospholipase A2 (phosphatidate, n-C14:1) (periplasm), EC 3.1.1.4
   H2O + 1,2-ditetradec-7-enoyl-sn-glycerol 3-phosphate => H+ + 1-tetradec-7-enoyl-sn-glycerol 3-phosphate + tetradecenoate  (cytosol)
   Genes: NODE_32_56561_57385 or NODE_43_31233_30364

9. Phospholipase A2 (phosphatidate, n-C16:0) (periplasm), EC 3.1.1.4
   H2O + 1,2-dihexadecanoyl-sn-glycerol 3-phosphate => H+ + Palmitate + 1-hexadecanoyl-sn-glycerol 3-phosphate  (cytosol)
   Genes: NODE_32_56561_57385 or NODE_43_31233_30364

10. Phospholipase A2 (phosphatidate, n-C16:1) (periplasm), EC 3.1.1.4
   H2O + 1,2-dihexadec-9-enoyl-sn-glycerol 3-phosphate => H+ + 1-hexadec-9-enoyl-sn-glycerol 3-phosphate + hexadecenoate  (cytosol)
   Genes: NODE_32_56561_57385 or NODE_43_31233_30364

11. Phospholipase A2 (phosphatidate, n-C18:0) (periplasm), EC 3.1.1.4
   H2O + 1,2-dioctadecanoyl-sn-glycerol 3-phosphate => 2 H+ + 1-octadecanoyl-sn-glycerol 3-phosphate + ocdca  (cytosol)
   Genes: NODE_32_56561_57385 or NODE_43_31233_30364

12. Phospholipase A2 (phosphatidate, n-C18:1) (periplasm), EC 3.1.1.4
   H2O + 1,2-dioctadec-11-enoyl-sn-glycerol 3-phosphate => H+ + 1-octadec-11-enoyl-sn-glycerol 3-phosphate + octadecenoate  (cytosol)
   Genes: NODE_32_56561_57385 or NODE_43_31233_30364

13. Phospholipase A2 (phosphatidylethanolamine, n-C12:0) (periplasm), EC 3.1.1.4
   H2O + phosphatidylethanolamine didodecanoyl => H+ + ddca + 1-Acyl-sn-glycero-3-phosphoethanolamine dodecanoyl  (cytosol)
   Genes: NODE_32_56561_57385 or NODE_43_31233_30364

14. Phospholipase A2 (phosphatidylethanolamine, n-C14:0) (periplasm), EC 3.1.1.4
   H2O + phosphatidylethanolamine ditetradecanoyl => H+ + Myristic acid + 1-Acyl-sn-glycero-3-phosphoethanolamine tetradecanoyl  (cytosol)
   Genes: NODE_32_56561_57385 or NODE_43_31233_30364

15. Phospholipase A2 (phosphatidylethanolamine, n-C14:1) (periplasm), EC 3.1.1.4
   H2O + phosphatidylethanolamine ditetradec-7-enoyl => H+ + tetradecenoate + 1-Acyl-sn-glycero-3-phosphoethanolamine tetradec-7-enoyl  (cytosol)
   Genes: NODE_32_56561_57385 or NODE_43_31233_30364

16. Phospholipase A2 (phosphatidylethanolamine, n-C16:0) (periplasm), EC 3.1.1.4
   H2O + phosphatidylethanolamine dihexadecanoyl => H+ + Palmitate + 1-Acyl-sn-glycero-3-phosphoethanolamine hexadecanoyl  (cytosol)
   Genes: NODE_32_56561_57385 or NODE_43_31233_30364

17. Phospholipase A2 (phosphatidylethanolamine, n-C16:1) (periplasm), EC 3.1.1.4
   H2O + phosphatidylethanolamine dihexadec-9enoyl => H+ + hexadecenoate + 1-Acyl-sn-glycero-3-phosphoethanolamine hexadec-9-enoyl  (cytosol)
   Genes: NODE_32_56561_57385 or NODE_43_31233_30364

18. Phospholipase A2 (phosphatidylethanolamine, n-C18:1) (periplasm), EC 3.1.1.4
   H2O + phosphatidylethanolamine dioctadec-11-enoyl => H+ + octadecenoate + L-2-Lysophosphatidylethanolamine  (cytosol)
   Genes: NODE_32_56561_57385 or NODE_43_31233_30364

19. Phospholipase A2 (phosphatidylglycerol, n-C12:0) (periplasm), EC 3.1.1.4
   H2O + Phosphatidylglycerol didodecanoyl => H+ + ddca + 1-Acyl-sn-glycero-3-phosphoglycerol dodecanoyl  (cytosol)
   Genes: NODE_32_56561_57385 or NODE_43_31233_30364

20. Phospholipase A2 (phosphatidylglycerol, n-C14:0) (periplasm), EC 3.1.1.4
   H2O + Phosphatidylglycerol ditetradecanoyl => H+ + Myristic acid + 1-Acyl-sn-glycero-3-phosphoglycerol tetradecanoyl  (cytosol)
   Genes: NODE_32_56561_57385 or NODE_43_31233_30364

21. Phospholipase A2 (phosphatidylglycerol, n-C14:1) (periplasm), EC 3.1.1.4
   H2O + Phosphatidylglycerol ditetradec-7-enoyl => H+ + tetradecenoate + 1-Acyl-sn-glycero-3-phosphoglycerol tetradec-7-enoyl  (cytosol)
   Genes: NODE_32_56561_57385 or NODE_43_31233_30364

22. Phospholipase A2 (phosphatidylglycerol, n-C16:0) (periplasm), EC 3.1.1.4
   H2O + Phosphatidylglycerol dihexadecanoyl => H+ + Palmitate + 1-Acyl-sn-glycero-3-phosphoglycerol hexadecanoyl  (cytosol)
   Genes: NODE_32_56561_57385 or NODE_43_31233_30364

23. Phospholipase A2 (phosphatidylglycerol, n-C16:1) (periplasm), EC 3.1.1.4
   H2O + Phosphatidylglycerol dihexadec-9-enoyl => H+ + hexadecenoate + 1-Acyl-sn-glycero-3-phosphoglycerol hexadec-9-enoyl  (cytosol)
   Genes: NODE_32_56561_57385 or NODE_43_31233_30364

24. Phospholipase A2 (phosphatidylglycerol, n-C18:0) (periplasm), EC 3.1.1.4
   H2O + Phosphatidylglycerol dioctadecanoyl => H+ + ocdca + 1-Acyl-sn-glycero-3-phosphoglycerol octadecanoyl  (cytosol)
   Genes: NODE_32_56561_57385 or NODE_43_31233_30364

25. Phospholipase A2 (phosphatidylglycerol, n-C18:1) (periplasm), EC 3.1.1.4
   H2O + Phosphatidylglycerol dioctadec-11-enoyl => H+ + octadecenoate + 1-Acyl-sn-glycero-3-phosphoglycerol octadec-11-enoyl  (cytosol)
   Genes: NODE_32_56561_57385 or NODE_43_31233_30364

Genes: NODE_32_56561_57385, NODE_43_31233_30364

Subsystem: aspirin triggered resolvin E biosynthesis